Model_PtHT_1 (jdtibochab/sensitivityAnalysis): TCA cycle
Organism: Phaeodactylum tricornutum CCAP 1055/1
11 reactions and 12 genes.

1. ATP-Citrate lyase (ACITL), EC 2.3.3.8, 4.1.3.6
   ATP + Coenzyme A + Citrate => Phosphate + ADP + Acetyl-CoA + Oxaloacetate  (cytosol)
   Genes: ACL [PHATRDRAFT_54477]

2. Succinate  CoA ligase  ADP forming (SUCOASm), EC 6.2.1.5
   ATP + Coenzyme A + Succinate <=> Phosphate + ADP + Succinyl-CoA  (mitochondrion)
   Genes: PHATRDRAFT_26921 and SCS-alpha [PHATRDRAFT_42015]

3. Fumarase  mitochondrial (FUMm), EC 4.2.1.2
   H2O + Fumarate <=> L-Malate  (mitochondrion)
   Genes: FUM1 [PHATRDRAFT_19708]

4. Malate dehydrogenase  mitochondrial (MDHm), EC 1.1.1.299, 1.1.1.37
   Nicotinamide adenine dinucleotide + L-Malate <=> H+ + Nicotinamide adenine dinucleotide - reduced + Oxaloacetate  (mitochondrion)
   Genes: PHATRDRAFT_42398 or PHATRDRAFT_54834

5. Phosphoenolpyruvate carboxykinase, mitochondria (PPCKm), EC 4.1.1.49
   ATP + Oxaloacetate => ADP + CO2 + Phosphoenolpyruvate  (mitochondrion)
   Genes: PEPCK1 [Phatr3_EG02232]

6. Malic enzyme  NAD   mitochondrial (ME1m), EC 1.1.1.38, 1.1.1.39
   Nicotinamide adenine dinucleotide + L-Malate => Nicotinamide adenine dinucleotide - reduced + CO2 + Pyruvate  (mitochondrion)
   Genes: PHATRDRAFT_54082

7. Malic enzyme  NADP   mitochondrial (ME2m), EC 1.1.1.40
   Nicotinamide adenine dinucleotide phosphate + L-Malate => Nicotinamide adenine dinucleotide phosphate - reduced + CO2 + Pyruvate  (mitochondrion)
   Genes: PHATRDRAFT_51970

8. Citrate hydro-lyase (cis-aconitate-forming) (ACN_a_m)
   H2O + Cis-Aconitate <=> Citrate  (mitochondrion)
   Genes: PHATRDRAFT_26290

9. Isocitrate hydro-lyase (cis-aconitate-forming) (ACN_b_m)
   H2O + Cis-Aconitate <=> Isocitrate  (mitochondrion)
   Genes: PHATRDRAFT_26290

10. Isocitrate dehydrogenase  NADP (ICDHym), EC 1.1.1.42
   Nicotinamide adenine dinucleotide phosphate + Isocitrate => Nicotinamide adenine dinucleotide phosphate - reduced + CO2 + 2-Oxoglutarate  (mitochondrion)
   Genes: PHATRDRAFT_14762 or PHATRDRAFT_45017

11. Malate:NADP oxidoreductase (decarboxylating) (ME_x)
   Nicotinamide adenine dinucleotide phosphate + L-Malate <=> Nicotinamide adenine dinucleotide phosphate - reduced + CO2 + Pyruvate  (peroxisome)
   Genes: PHATRDRAFT_51970

Genes: PHATRDRAFT_42398, PHATRDRAFT_54834, PHATRDRAFT_54082, ACL, PEPCK1, PHATRDRAFT_26921, SCS-alpha, FUM1, PHATRDRAFT_26290, PHATRDRAFT_51970, PHATRDRAFT_14762, PHATRDRAFT_45017